One subsystem of AGORA2 Desulfovibrio desulfuricans subsp desulfuricans str ATCC 27774, a genome-scale metabolic model of Desulfovibrio desulfuricans subsp desulfuricans str ATCC 27774, version 2.01: 5 reactions and 8 genes.

1. O-Acylcarnitine acylhydrolase
   Water + O-Acylcarnitine <-> R total + L-Carnitine + proton  (cytosol)
   Genes: WP_012624760.1

2. Acetyl Coenzyme A Acp Transacylase, EC 2.3.1.38
   acyl carrier protein + Acetyl-CoA <-> Acetyl-ACP + Coenzyme A  (cytosol)
   Genes: DDES_RS08460 and DDES_RS08445

3. Malonyl Coenzyme A-Acp Transacylase, EC 2.3.1.85
   acyl carrier protein + Malonyl-CoA <-> Coenzyme A + Malonyl-[acyl-carrier protein]  (cytosol)
   Genes: DDES_RS03920 or DDES_RS12765

4. Palmitoyl-CoA:retinol O-acyltransferase
   O2 + Palmitoyl-CoA (n-C16:0CoA) + All-trans-Retinol -> Retinyl Palmitate + Coenzyme A + Water  (cytosol)
   Genes: WP_012623942.1 or DDES_RS01555

5. (5-Glutamyl)-Peptide:Amino-Acid 5-Glutamyltransferase Arachidonic Acid Metabolism, EC 3.4.19.14
   Water + leukotriene C4(2-) <-> L-glutamate + Leukotriene D4  (cytosol)
   Genes: WP_012623764.1

Genes: WP_012624760.1, DDES_RS08460, DDES_RS08445, DDES_RS03920, DDES_RS12765, WP_012623942.1, DDES_RS01555, WP_012623764.1

Subsystem: Fatty acid oxidation